# Taurine Metabolism (SMP0385390, PW393797)

Organism: Silanimonas lenta DSM 16282
Category: Metabolite Pathway / Metabolic
Propagated by homology from SMP0000797

## Description
Taurine enters into the cytoplasm through a taurine ATP-binding cassette (ABC) transporters. Once inside, the enzyme taurine dioxygenase encourages the interaction between taurine, oxoglutaric acid and oxygen resulting in the release of succinic acid, sulfite, aminoacetaldehyde, and carbon dioxide.